Nucleotide salvage pathway in Staphylococcus epidermidis NIHLM057
Subsystem of AGORA2 Staphylococcus epidermidis NIHLM057, a genome-scale metabolic model of Staphylococcus epidermidis NIHLM057, version 2.01. It holds 3 reactions and 5 genes.

- Guanine + 5-Phospho-alpha-D-ribose 1-diphosphate -> GMP + Diphosphate in the cytosol. Guanine Phosphoribosyltransferase (EC 2.4.2.22, 2.4.2.7, 2.4.2.8), encoded by WP_002458682.1 or HMPREF9989_RS11655.
- Hypoxanthine + 5-Phospho-alpha-D-ribose 1-diphosphate -> IMP + Diphosphate in the cytosol. Hypoxanthine Phosphoribosyltransferase (Hypoxanthine) (EC 2.4.2.8), encoded by WP_002458682.1 or HMPREF9989_RS11655.
- 5-Phospho-alpha-D-ribose 1-diphosphate + uracil -> Diphosphate + UMP in the cytosol. uracil phosphoribosyltransferase (EC 2.4.2.9), encoded by (WP_002458713.1 or HMPREF9989_RS03855 or HMPREF9989_RS09620) and HMPREF9989_RS03855.

Genes: WP_002458682.1, HMPREF9989_RS11655, WP_002458713.1, HMPREF9989_RS03855, HMPREF9989_RS09620